762209.0 (lanl/friendlyNets), a genome-scale metabolic model of Bifidobacterium callitrichos: subsystems with one or two reactions
The model file names no subsystems; reactions are grouped by the subsystem or pathway that their identifiers have in BiGG, VMH, KEGG or MetaCyc, so a group may be only a fragment of its pathway.

S-adenosyl-L-methionine cycle I
- S-Ribosylhomocysteine => Homocysteine + 4-5-dihydroxy-2-3-pentanedione in the cytosol. S-ribosylhomocysteine lyase (EC 4.4.1.21), encoded by EMB92_RS03360 [WP_043166846.1].

(aminomethyl)phosphonate degradation
- H2O + PPi => 2 Phosphate + H+ in the cytosol. diphosphate phosphohydrolase (EC 3.6.1.1), encoded by EMB92_RS10140 [WP_150394772.1].

Taurine and hypotaurine metabolism
- Acetate + ATP <=> Acetylphosphate + ADP in the cytosol. ATP:acetate phosphotransferase (EC 2.7.2.1, 2.7.2.15), encoded by EMB92_RS02700 [WP_043167649.1].
- Phosphate + Acetyl-CoA <=> CoA + Acetylphosphate in the cytosol. acetyl-CoA:phosphate acetyltransferase (EC 2.3.1.8), encoded by pta [WP_043167647.1].

Fatty Acid Degradation
- (S)-3-Hydroxybutyryl-CoA + NAD <=> Acetoacetyl-CoA + NADH + H+ in the cytosol. (S)-3-Hydroxybutanoyl-CoA:NAD+ oxidoreductase (EC 1.1.1.211, 1.1.1.35), encoded by WP_223847499.1.
- 2 Acetyl-CoA <=> CoA + Acetoacetyl-CoA in the cytosol. Acetyl-CoA:acetyl-CoA C-acetyltransferase (EC 2.3.1.9), encoded by EMB92_RS06380 [WP_223847600.1].

sporopollenin precursors biosynthesis
- Lauroyl-CoA + H2O => CoA + H+ + ddca in the cytosol. lauroyl-CoA hydrolase (EC 3.1.2.2), encoded by EMB92_RS04055 [WP_150393840.1].

Methane metabolism
- D-fructose-1,6-bisphosphate + H2O => D-fructose-6-phosphate + Phosphate in the cytosol. D-Fructose-1,6-bisphosphate 1-phosphohydrolase (EC 3.1.3.11), encoded by EMB92_RS09205 [WP_043166055.1].
- D-fructose-1,6-bisphosphate <=> Glycerone-phosphate + Glyceraldehyde3-phosphate in the cytosol. D-fructose-1,6-bisphosphate D-glyceraldehyde-3-phosphate-lyase (glycerone-phosphate-forming) (EC 4.1.2.13), encoded by fbaA [WP_263390626.1].

Phosphonate and phosphinate metabolism
- Ciliatine + Pyruvate <=> L-Alanine + Phosphonoacetaldehyde in the cytosol. (2-Aminoethyl)phosphonate:pyruvate aminotransferase (EC 2.6.1.37), encoded by phnW [WP_150393740.1].
- Phosphonoacetaldehyde + H2O => Phosphate + H+ + Acetaldehyde in the cytosol. 2-Phosphonoacetaldehyde phosphonohydrolase (EC 3.11.1.1), encoded by phnX [WP_150393741.1].

ketogluconate metabolism
- 2-Dehydro-D-gluconate + NADP <=> 2,5-diketo-D-gluconate + NADPH + H+ in the cytosol. 2-dehydro-D-gluconate:NADP+ 2-oxidoreductase (EC 1.1.1.274), encoded by WP_223847480.1.

L-lysine biosynthesis I
- L-Aspartate4-semialdehyde + Pyruvate => Dihydrodipicolinate + 2 H2O + H+ in the cytosol. L-Aspartate-4-semialdehyde hydro-lyase (adding pyruvate and cyclizing) (EC 4.2.1.52), encoded by dapA [WP_150393778.1].

glycerol degradation I
- Glycerol [cytosol] <=> Glycerol [extracellular space]. glycerol transport in/out via diffusion reversible, encoded by EMB92_RS09930 [WP_043167238.1] or EMB92_RS07470 [WP_107043311.1].

Lipoic acid metabolism
- Lipoate + ATP => Lipoyl-AMP + PPi in the cytosol. ATP:lipoate adenylyltransferase (EC 2.7.7.63), encoded by WP_223847705.1.
- (R)-Lipoic acid + ATP => PPi + Lipoyl-AMP in the cytosol. ATP:lipoate adenylyltransferase (EC 2.7.7.63), encoded by WP_223847705.1.

Nitrogen metabolism
- H+ + H2CO3 <=> H2O + CO2 in the cytosol. carbonate hydro-lyase (carbon-dioxide-forming) (EC 4.2.1.1), encoded by EMB92_RS06640 [WP_223847622.1].
- Carbamate + 2 H+ => CO2 + NH3 in the cytosol. carbamate hydro-lyase (EC 3.5.1.110, 4.2.1.104), no gene assigned.

Aminoacyl-tRNA biosynthesis
- tRNA(Pro) + ATP + L-Proline => L-Prolyl-tRNA(Pro) + PPi + AMP + 2 H+ in the cytosol. L-Proline:tRNA(Pro) ligase (AMP-forming) (EC 6.1.1.15), encoded by EMB92_RS03860 [WP_190973544.1].

Fructose and mannose metabolism
- D-fructose-1-phosphate <=> D-Glyceraldehyde + Glycerone-phosphate in the cytosol. D-Fructose 1-phosphate D-glyceraldehyde-3-phosphate-lyase (EC 4.1.2.13), encoded by fbaA [WP_263390626.1].
- Sorbitol + NAD <=> NADH + H+ + D-Fructose in the cytosol. D-Glucitol:NAD+ 2-oxidoreductase (EC 1.1.1.124, 1.1.1.138, 1.1.1.14), encoded by EMB92_RS04985 [WP_150393991.1].

glycerol degradation V
- Glycerone + Phosphoenolpyruvate <=> Pyruvate + Glycerone-phosphate in the cytosol. Phosphoenolpyruvate:glycerone phosphotransferase (EC 2.7.1.121), encoded by EMB92_RS05765 [WP_043165596.1].

Glutathione metabolism
- H2O + Cys-Gly <=> Glycine + L-Cysteine in the cytosol. L-cysteinylglycine dipeptidase (EC 3.4.11.1, 3.4.11.2, 3.4.11.23), encoded by pepN [WP_150393776.1] or map [WP_043164943.1].

heterolactic fermentation
- 6-Phospho-D-gluconate + NAD => NADH + CO2 + D-Ribulose5-phosphate in the cytosol. rxn11040 (EC 1.1.1.343, 1.1.1.44), encoded by gnd [WP_043167365.1] or gnd [WP_150393748.1].

ATP biosynthesis
- ADP [cytosol] + Phosphate [cytosol] + 4 H+ [extracellular space] <=> H2O [cytosol] + ATP [cytosol] + 3 H+ [cytosol]. F(1)-ATPase (EC 3.6.3.14, 7.1.2.2), encoded by (EMB92_RS10180 [WP_043165901.1] and atpD [WP_140445211.1] and EMB92_RS10190 [WP_150394777.1] and EMB92_RS10200 [WP_043165894.1] and atpA [WP_150394776.1]) or EMB92_RS10175 [WP_107043793.1] or atpB [WP_150394775.1] or atpE [WP_043165904.1].
- ADP [cytosol] + Phosphate [cytosol] + 4 H+ [extracellular space] => H2O [cytosol] + ATP [cytosol] + 3 H+ [cytosol]. coupling factors (F0, F1 and CF1) (EC 3.6.3.14, 7.1.2.2), no gene assigned.

Tyrosine metabolism
- Acetoacetate + H+ + Fumarate <=> Fumarylacetoacetate + H2O in the cytosol. 4-fumarylacetoacetate fumarylhydrolase (EC 3.7.1.2), encoded by EMB92_RS05950 [WP_150394120.1].
- H2O + NAD + L-Tyrosine => NADH + NH3 + H+ + p-hydroxyphenylpyruvate in the cytosol. L-Tyrosine:NAD+ oxidoreductase (deaminating) (EC 1.4.1.20), no gene assigned.

adenosylcobalamin biosynthesis II (aerobic)
- UroporphyrinogenIII + S-Adenosyl-L-methionine <=> Precorrin 1 + S-Adenosyl-homocysteine + H+ in the cytosol. S-adenosyl-L-methionine:uroporphyrinogen-III C-methyltransferase (EC 2.1.1.107), encoded by cobA [WP_150394643.1].
- S-Adenosyl-L-methionine + Precorrin 1 <=> S-Adenosyl-homocysteine + Precorrin 2 in the cytosol. S-adenosyl-L-methionine:precorrin-1 C-methyltransferase (EC 2.1.1.107), encoded by cobA [WP_150394643.1].

D-Alanine metabolism
- L-Alanine <=> D-Alanine in the cytosol. alanine racemase (EC 5.1.1.1), encoded by alr [WP_150393747.1] or EMB92_RS00025 [WP_150393360.1].
- ATP + 2 D-Alanine => ADP + Phosphate + H+ + Ala-Ala in the cytosol. D-AlanineD-Alanine ligase (ADP-forming) (EC 6.3.2.4), encoded by EMB92_RS05505 [WP_150394059.1].

Biosynthesis of unsaturated fatty acids
- strcoa + H2O => CoA + H+ + ocdca in the cytosol. Stearoyl-CoA hydrolase (EC 3.1.2.2), encoded by EMB92_RS04055 [WP_150393840.1].

Sulfur metabolism
- 3-phosphoadenylylsulfate + trdrd => Adenosine 3-5-bisphosphate + H+ + Sulfite + trdox in the cytosol. adenosine 3',5'-bisphosphate,sulfite:oxidized-thioredoxin oxidoreductase (3'-phosphoadenosine-5'-phosphosulfate -forming) (EC 1.8.4.8), encoded by trxA [WP_107044217.1].
- H2O + O2 + Sulfite => H2O2 + Sulfate + H+ in the cytosol. Sulfite:oxygen oxidoreductase (EC 1.8.3.1), no gene assigned.

enterobacterial common antigen biosynthesis
- UDP-N-acetylglucosamine + Undecaprenylphosphate <=> Undecaprenyl diphospho N-acetyl-glucosamine + UMP in the cytosol. UDP-N-acetyl-D-glucosamine:undecaprenyl-phosphate N-acetyl-D-glucosamine phosphotransferase (EC 2.7.8.33), encoded by EMB92_RS03930 [WP_043164907.1].

Fatty acid elongation
- (S)-Hydroxyhexanoyl-CoA + NAD <=> 3-Oxohexanoyl-CoA + NADH + H+ in the cytosol. (S)-Hydroxyhexanoyl-CoA:NAD+ oxidoreductase (EC 1.1.1.211, 1.1.1.35), encoded by WP_223847499.1.
- H2O + Palmitoyl-CoA => CoA + H+ + Palmitate in the cytosol. Palmitoyl-CoA hydrolase (EC 3.1.2.2, 3.1.2.22), encoded by EMB92_RS04055 [WP_150393840.1].

aerobic respiration I (cytochrome c)
- Succinate + Ubiquinone-8 <=> Fumarate + Ubiquinol-8 in the cytosol. fumarate reductase complex (i.e. FRD, involved in anaerobic respiration, repressed in aerobic respiration) (EC 1.3.5.1, 1.3.99.1), encoded by EMB92_RS01585 [WP_043166592.1] or EMB92_RS01580 [WP_150393560.1].

Glyoxylate and dicarboxylate metabolism
- 2-Phosphoglycolate + H2O => Glycolate + Phosphate in the cytosol. 2-Phosphoglycolate phosphohydrolase (EC 3.1.3.18), encoded by EMB92_RS01340 [WP_150393531.1].
- O2 + Glycolate => H2O2 + Glyoxalate in the cytosol. Glycolate:oxygen 2-oxidoreductase (EC 1.1.3.15), no gene assigned.

Benzoate degradation
- 4-Carboxymuconolactone + H+ => 3-oxoadipate-enol-lactone + CO2 in the cytosol. 4-Carboxymuconolactone carboxy-lyase (EC 4.1.1.44), encoded by EMB92_RS02290 [WP_150393638.1] or EMB92_RS01245 [WP_150393520.1].

long-chain fatty acid activation
- ATP + CoA + ocdca => PPi + AMP + H+ + strcoa in the cytosol. acyl-coenzyme A ligase (EC 6.2.1.3), encoded by EMB92_RS11005 [WP_150394963.1] or EMB92_RS00925 [WP_150393473.1] or EMB92_RS02215 [WP_150393631.1] or EMB92_RS02210 [WP_150393630.1].
- ATP + CoA + Myristic acid => PPi + AMP + H+ + Myristoyl-CoA in the cytosol. acyl-coenzyme A ligase (EC 6.2.1.3), encoded by EMB92_RS11005 [WP_150394963.1] or EMB92_RS00925 [WP_150393473.1] or EMB92_RS02215 [WP_150393631.1] or EMB92_RS02210 [WP_150393630.1].

Glycerolipid metabolism
- NAD + Glycerol <=> NADH + H+ + D-Glyceraldehyde in the cytosol. Glycerol:NAD+ oxidoreductase (EC 1.1.1.-, 1.1.1.1, 1.1.1.21), encoded by EMB92_RS01160 [WP_150393511.1] or adhE [WP_150393987.1] or EMB92_RS07495 [WP_150394373.1].

Aminobenzoate degradation
- 4-Nitrophenyl phosphate + H2O => PNP + Phosphate in the cytosol. 4-Nitrophenyl phosphate phosphohydrolase (EC 3.1.3.1, 3.1.3.2, 3.1.3.41), encoded by phoA [WP_150394164.1] or EMB92_RS07940 [WP_150394430.1].

superpathway of histidine, purine, and pyrimidine biosynthesis
- S-Dihydroorotate + Ubiquinone-8 => Orotate + Ubiquinol-8 in the cytosol. (S)-dihydroorotate:quinone oxidoreductase (EC 1.3.3.1, 1.3.5.2), encoded by EMB92_RS05540 [WP_150394065.1].

superpathway of purine nucleotides de novo biosynthesis II
- ATP + Formate + GAR => ADP + Phosphate + H+ + N-Formyl-GAR in the cytosol. glycinamide ribonucleotide transformylase (EC 2.1.2.-), encoded by purT [WP_223847576.1].

pentose phosphate pathway (oxidative branch) I
- NADP + D-glucose-6-phosphate <=> NADPH + H+ + 6-phospho-D-glucono-1-5-lactone in the cytosol. D-glucose-6-phosphate:NADP+ 1-oxidoreductase (EC 1.1.1.363, 1.1.1.49), encoded by zwf [WP_107043829.1].

thiamine diphosphate biosynthesis I (E. coli)
- (2R,5Z)-4-methyl-5-[2-(phosphonatooxy)ethylidene]-2,5-dihydro-1,3-thiazole-2-carboxylate + 2 H+ + 4-Amino-2-methyl-5-diphosphomethylpyrimidine => CO2 + PPi + Thiamine phosphate in the cytosol. thiamin phosphate synthase (EC 2.5.1.3), encoded by WP_150393716.1.

base-degraded thiamine salvage
- (4-amino-2-methylpyrimidin-5-yl)methanaminium + H2O + H+ <=> NH3 + Toxopyrimidine in the cytosol. 4-amino-5-aminomethyl-2-methylpyrimidine aminohydrolase (EC 3.5.99.2), encoded by tenA [WP_150393876.1].

thiazole biosynthesis II (aerobic bacteria)
- Adenylated-ThiS-Proteins + PPi => ATP + C-terminal Gly-Gly residue in the cytosol. ATP:[ThiS] adenylyltransferase (EC 2.7.7.73, 2.7.7.M15), encoded by EMB92_RS07965 [WP_043165458.1] or thiF [WP_150394433.1].
- C-terminal Gly-Gly residue + 2 H2O + H+ + (2R,5Z)-4-methyl-5-[2-(phosphonatooxy)ethylidene]-2,5-dihydro-1,3-thiazole-2-carboxylate => Iminoglycine + C-terminal Gly-NH-CH(2)-C(O)SH residue + 1-deoxy-D-xylulose5-phosphate in the cytosol. thiazole synthase (EC 2.8.1.10), encoded by EMB92_RS07975 [WP_150394434.1].

pyruvate fermentation to acetate and lactate I
- NAD + CoA + Pyruvate => NADH + CO2 + Acetyl-CoA in the cytosol. pyruvate:NAD+ 2-oxidoreductase (CoA-acetylating) (EC 1.2.1.-, 1.2.1.M10, 1.2.4.1), encoded by EMB92_RS08095 [WP_150394449.1].

methylerythritol phosphate pathway I
- Oxidized-flavodoxins + H2O + 1-Hydroxy-2-methyl-2-butenyl 4-diphosphate <=> Reduced-flavodoxins + 2 H+ + 2-C-methyl-D-erythritol2-4-cyclodiphosphate in the cytosol. rxn43581_c0 (EC 1.17.7.3), encoded by ispG [WP_150394530.1].

glucosylglycerate biosynthesis I
- (2R)-2-(alpha-D-Glucopyranosyloxy)-3-(phosphonooxy)propanoate + H2O <=> (2R)-2-(alpha-D-glucopyranosyloxy)-3-hydroxypropanoate + Phosphate in the cytosol. alpha-D-glucosyl-3-phospho-D-glycerate phosphohydrolase (EC 3.1.3.85), encoded by EMB92_RS02625 [WP_150393683.1] or EMB92_RS02680 [WP_043167675.1].

superpathway of fucose and rhamnose degradation
- 6-deoxy-alpha-L-galactopyranose <=> 6-deoxy-beta-L-galactopyranose in the cytosol. RXN0-5298 (EC 5.1.3.-, 5.1.3.29), encoded by EMB92_RS10365 [WP_043165789.1].

glycogen degradation I
- Phosphate + Maltotetraose => Glucose-1-phosphate + Amylotriose in the cytosol. maltodextrin phosphorylase (EC 2.4.1.1), encoded by EMB92_RS06565 [WP_140445323.1].

Lysine degradation
- 2-Oxo-6-aminocaproate => delta1-Piperideine-2-carboxylate + H2O + H+ in the cytosol. 6-Amino-2-oxohexanoate cyclation, no gene assigned.

Tryptophan metabolism
- 2-Amino-3-carboxymuconate semialdehyde => H2O + Quinolinate in the cytosol. rxn02989, no gene assigned.

L-lysine degradation VII
- H2O2 + 2-Oxo-6-aminocaproate => 5-Aminopentanoate + H2O + CO2 in the cytosol. RXN-8243, no gene assigned.

poly(ribitol phosphate) wall teichoic acid biosynthesis I (B. subtilis)
- UDP-N-acetyl-D-mannosamine + Undecaprenyl diphospho N-acetyl-glucosamine => N-Acetyl-beta-D-mannosaminyl-1,4-N-acetyl-D- glucosaminyldiphosphoundecaprenol + UDP in the cytosol. UDP-N-acetyl-D-mannosamine:N-acetyl-beta-D-glucosaminyldiphosphoundecaprenol beta-1,4-N-acetylmannosaminyltransferase (EC 2.4.1.187), no gene assigned.

rubber biosynthesis
- Isopentenyldiphosphate + Farnesyldiphosphate => trans,trans,cis-Geranylgeranyl diphosphate + PPi + H+ in the cytosol. Farnesyl diphosphate:Isopentenyl diphosphate farnesyl cistransferase (EC 2.5.1.-), no gene assigned.

trehalose biosynthesis I
- UDP + Trehalose 6-phosphate => UDP-glucose + D-glucose-6-phosphate in the cytosol. UDPglucose:D-glucose-6-phosphate 1-alpha-D-glucosyltransferase (EC 2.4.1.15), no gene assigned.

pyridoxal 5'-phosphate biosynthesis II
- L-Glutamine + ribose-5-phosphate + Glyceraldehyde3-phosphate => 3 H2O + Phosphate + Pyridoxal phosphate + L-Glutamate + H+ in the cytosol. pyridoxal 5'-phosphate synthase (glutamine hydrolyzing) (EC 4.3.3.6), no gene assigned.

UDP-N-acetylmuramoyl-pentapeptide biosynthesis III (meso-diaminopimelate containing)
- ATP + L-Glutamate + UDP-N-acetylmuramoyl-L-alanine => UDP-N-acetyl-alpha-D-muramoyl-L-alanyl-L-glutamate + ADP + Phosphate + H+ in the cytosol. rxn47267_c0 (EC 6.3.2.aa), no gene assigned.
- H2O + ATP + UDP-N-acetyl-alpha-D-muramoyl-L-alanyl-L-glutamate => PPi + AMP + 2 H+ + UDP-N-acetylmuramoyl-L-alanyl-D-glutamate in the cytosol. rxn41387_c0 (EC 5.1.1.e), no gene assigned.

L-histidine degradation V
- Pyruvate + L-Histidine => L-Alanine in the cytosol. rxn45106_c0 (EC 2.6.1.58), no gene assigned.

L-cysteine degradation II
- L-Cysteine => H+ + H2S + Dehydroalanine in the cytosol. rxn47875_c0, no gene assigned.

2-aminoethylphosphonate degradation III
- O2 + 2-Oxoglutarate + Ciliatine => 1-Hydroxy-2-aminoethylphosphonate + CO2 + Succinate in the cytosol. (2-aminoethyl)phosphonate,2-oxoglutarate:oxygen oxidoreductase (1-hydroxylating) (EC 1.14.11.46), no gene assigned.
- O2 + 1-Hydroxy-2-aminoethylphosphonate => Phosphate + Glycine + 2 H+ in the cytosol. 2-amino-1-hydroxyethylphosphonate:oxygen 1-oxidoreductase (glycine-forming) (EC 1.13.11.78), no gene assigned.